Alcanivorax-pacificus (paromita98/RECONSTRUCTION-OF-GENOME-SCALE-METABOLIC-MODEL): siroheme biosynthesis
Organism: Isoalcanivorax pacificus
5 reactions and 1 gene.

1. S-Adenosyl-L-methionine:uroporphyrin-III C-methyltransferase, EC 2.1.1.107
   2 S-Adenosyl-L-methionine + UroporphyrinogenIII <-> H+ + 2 S-Adenosyl-homocysteine + Precorrin 2  (cytosol)
   Genes: NZ_CP004387_1_2004264_2005643
   KEGG R03194; MetaNetX MNXR105137

2. S-adenosyl-L-methionine:uroporphyrinogen-III C-methyltransferase, EC 2.1.1.107
   S-Adenosyl-L-methionine + UroporphyrinogenIII <-> H+ + S-Adenosyl-homocysteine + Precorrin 1  (cytosol)
   Genes: NZ_CP004387_1_2004264_2005643
   KEGG R07237; MetaNetX MNXR110922

3. S-adenosyl-L-methionine:precorrin-1 C-methyltransferase, EC 2.1.1.107
   S-Adenosyl-L-methionine + Precorrin 1 <-> S-Adenosyl-homocysteine + Precorrin 2  (cytosol)
   Genes: NZ_CP004387_1_2004264_2005643
   KEGG R07238; MetaNetX MNXR110923

4. S-Adenosyl-L-methionine:uroporphyrin-III C-methyltransferase, EC 1.3.1.76
   NAD + Precorrin 2 -> 2 H+ + NADH + Sirohydrochlorin  (cytosol)
   Genes: NZ_CP004387_1_2004264_2005643
   KEGG R03947; MetaNetX MNXR104373

5. S-Adenosyl-L-methionine:uroporphyrin-III C-methyltransferase, EC 4.99.1.4
   Fe2+ + Sirohydrochlorin -> 2 H+ + Siroheme  (cytosol)
   Genes: NZ_CP004387_1_2004264_2005643
   KEGG R02864; MetaNetX MNXR104375